A KEGG organism pathway
Organism: Acidovorax carolinensis P4 (Prokaryotes > Bacteria > Betaproteobacteria > Acidovorax)
Projected from a reference pathway through KEGG orthologs, so not all of it need apply to this organism.
Only part of this genome's gene assignments is listed here.

Interactions and regulation (reference wiring, genes placed by orthology):
  Sulfate/Thiosulfate is linked to the complex of CBP36_10765 [cysA] + CBP36_10770 [cysW] + CBP36_10775 [cysU] + CBP36_10780 [cysP] (relation type not given).
  Orthophosphate is linked to the complex of CBP36_12825 [pstB] + CBP36_12830 [pstA] + CBP36_12835 [pstC] + CBP36_12840 [pstS]/CBP36_14910 [pstS] (relation type not given).
  Tungstate is linked to the complex of CBP36_06200 [tupC] + CBP36_06195 [tupB] + CBP36_06205 [tupA] (relation type not given).
  Nitrate/Nitrite/Cyanate is linked to the complex of CBP36_06540 [nrtC] + CBP36_06545 [nrtB] + CBP36_06550 [nrtA] (relation type not given).
  Orthophosphoric monoester is linked to the complex of CBP36_00305 [phnC]/CBP36_01775 [phnC]/CBP36_02415 [phnC] + CBP36_00295 [phnE] group (CBP36_00295 [phnE], CBP36_00300 [phnE], CBP36_01765 [phnE], CBP36_02435 [phnE]) + CBP36_00310 [phnD]/CBP36_01770 [phnD]/CBP36_14980 [phnD] (relation type not given).
  Alkanesulfonate is linked to the complex of CBP36_11260 [ssuB]/CBP36_18785 [ssuB] + CBP36_11265 [ssuC]/CBP36_18790 [ssuC] + CBP36_04845 [ssuA]/CBP36_11280 [ssuA]/CBP36_12725 [ssuA] (relation type not given).
  L-Glutamate/L-Aspartate is linked to the complex of CBP36_03260 [gltL] + CBP36_03250 [gltJ] + CBP36_03255 [gltK] (relation type not given).
  Lipo-oligosaccharide is linked to the complex of CBP36_02595 [nodI] + CBP36_02585 [nodJ] (relation type not given).
  Fe3+ is linked to the complex of CBP36_04215 [afuC] + CBP36_04220 [afuB] + CBP36_12205 [afuA] (relation type not given).
  Molybdate is linked to the complex of CBP36_06845 [modC] + CBP36_06850 [modB] + CBP36_06210 [modA]/CBP36_06855 [modA]/CBP36_20260 [modA] (relation type not given).
  Lipoprotein is linked to the complex of CBP36_02730 [lolD]/CBP36_14845 [lolD] + CBP36_02725 [lolC_E_F]/CBP36_14850 [lolC_E_F] (relation type not given).
  Lipopolysaccharide is linked to the complex of CBP36_17705 [lptB] + CBP36_09035 [lptG] + CBP36_09040 [lptF] (relation type not given).
  Betaine/Choline/L-Proline is linked to the complex of CBP36_08095 [proV] + CBP36_08090 [proW] + CBP36_08085 [proX] (relation type not given).
  L-Valine/L-Leucine/L-Isoleucine is linked to the complex of CBP36_00160 [livF] group (CBP36_00160 [livF], CBP36_00870 [livF], CBP36_02465 [livF], CBP36_07265 [livF], CBP36_11575 [livF], CBP36_13840 [livF], CBP36_14730 [livF]) + CBP36_00180 [livG] group (CBP36_00180 [livG], CBP36_00865 [livG], CBP36_02485 [livG], CBP36_07260 [livG], CBP36_11580 [livG], CBP36_13845 [livG], CBP36_14735 [livG]) + CBP36_00170 [livM] group (CBP36_00170 [livM], CBP36_02475 [livM], CBP36_07275 [livM], CBP36_11585 [livM], CBP36_13825 [livM], CBP36_14740 [livM]) + CBP36_00175 [livH] group (CBP36_00175 [livH], CBP36_00860 [livH], CBP36_02480 [livH], CBP36_07270 [livH], CBP36_13830 [livH], CBP36_14745 [livH]) + CBP36_00165 [livK] group (CBP36_00165 [livK], CBP36_00855 [livK], CBP36_00925 [livK], CBP36_02470 [livK], CBP36_06605 [livK], CBP36_07255 [livK], CBP36_07410 [livK], CBP36_09060 [livK], CBP36_11455 [livK], CBP36_11595 [livK], CBP36_13835 [livK], CBP36_14130 [livK], CBP36_16670 [livK]) (relation type not given).
  D-Methionine is linked to the complex of CBP36_10865 [metN] + CBP36_10860 [metI] + CBP36_06555 [metQ]/CBP36_10815 [metQ] (relation type not given).
  Urea is linked to the complex of CBP36_04870 [urtE] + CBP36_04865 [urtD] + CBP36_04860 [urtC] + CBP36_04855 [urtB] + CBP36_04850 [urtA] (relation type not given).
  Phospholipid is linked to the complex of CBP36_01330 [mlaF]/CBP36_15730 [mlaF] + CBP36_01325 [mlaE]/CBP36_12040 [mlaE]/CBP36_15725 [mlaE] + CBP36_15710 [mlaC] + CBP36_01335 [mlaD]/CBP36_12035 [mlaD]/CBP36_15720 [mlaD] + CBP36_15705 [mlaB] (relation type not given).
  Adenosine/Inosine/Uridine is linked to the complex of CBP36_05045 [bmpA]/CBP36_05080 [bmpA] + CBP36_05040 [nupC] + CBP36_05030 [nupA] + CBP36_05035 [nupB] (relation type not given).
  sn-Glycerol 3-phosphate is linked to the complex of ugpC + CBP36_15325 [ugpE] + CBP36_15320 [ugpA] + CBP36_15315 [ugpB] (relation type not given).
  Glycerol is linked to the complex of CBP36_17215 [glpS] + CBP36_17200 [glpQ] + CBP36_17205 [glpP] + CBP36_17190 [glpV] + CBP36_17210 [glpT] (relation type not given).

Genes:
  CBP36_00180: ABC transporter ATP-binding protein [K01995]
  CBP36_00865: ABC transporter ATP-binding protein [K01995]
  CBP36_02485: ABC transporter ATP-binding protein [K01995]
  CBP36_07260: ABC transporter ATP-binding protein [K01995]
  CBP36_11580: ABC transporter ATP-binding protein [K01995]
  CBP36_13845: ABC transporter ATP-binding protein [K01995]
  CBP36_14735: ABC transporter ATP-binding protein [K01995]
  CBP36_00160: ABC transporter ATP-binding protein [K01996]
  CBP36_00870: ABC transporter ATP-binding protein [K01996]
  CBP36_02465: ABC transporter ATP-binding protein [K01996]
  CBP36_07265: ABC transporter ATP-binding protein [K01996]
  CBP36_11575: ABC transporter ATP-binding protein [K01996]
  CBP36_13840: ABC transporter ATP-binding protein [K01996]
  CBP36_14730: ABC transporter ATP-binding protein [K01996]
  CBP36_00175: branched-chain amino acid ABC transporter permease [K01997]
  CBP36_00860: ABC transporter permease [K01997]
  CBP36_02480: branched-chain amino acid ABC transporter permease [K01997]
  CBP36_07270: branched-chain amino acid ABC transporter permease [K01997]
  CBP36_13830: branched-chain amino acid ABC transporter permease [K01997]
  CBP36_14745: branched-chain amino acid ABC transporter permease [K01997]
  CBP36_00170: branched-chain amino acid ABC transporter permease [K01998]
  CBP36_02475: branched-chain amino acid ABC transporter permease [K01998]
  CBP36_07275: branched-chain amino acid ABC transporter permease [K01998]
  CBP36_11585: branched-chain amino acid ABC transporter permease [K01998]
  CBP36_13825: branched-chain amino acid ABC transporter permease [K01998]
  CBP36_14740: ABC transporter ATP-binding protein [K01998]
  CBP36_00165: amino acid ABC transporter substrate-binding protein [K01999]
  CBP36_00855: ABC transporter substrate-binding protein [K01999]
  CBP36_00925: ABC transporter permease [K01999]
  CBP36_02470: ABC transporter permease [K01999]
  CBP36_06605: branched-chain amino acid ABC transporter substrate-binding protein [K01999]
  CBP36_07255: ABC transporter permease [K01999]
  CBP36_07410: hypothetical protein [K01999]
  CBP36_09060: branched chain amino acid ABC transporter substrate-binding protein [K01999]
  CBP36_11455: branched chain amino acid ABC transporter substrate-binding protein [K01999]
  CBP36_11595: branched-chain amino acid ABC transporter substrate-binding protein [K01999]
  CBP36_13835: ABC transporter permease [K01999]
  CBP36_14130: ABC transporter substrate-binding protein [K01999]
  CBP36_16670: ABC transporter permease [K01999]
  CBP36_08095: glycine betaine/L-proline ABC transporter ATP-binding protein [K02000; EC 7.6.2.9]
  CBP36_08090: proline/betaine ABC transporter permease ProW [K02001]
  CBP36_08085: glycine betaine ABC transporter substrate-binding protein [K02002]
  CBP36_04215: ABC transporter ATP-binding protein [K02010; EC 7.2.2.7]
  CBP36_04220: iron ABC transporter permease [K02011]
  CBP36_12205: Fe(3+) ABC transporter substrate-binding protein [K02012]
  CBP36_06845: molybdenum ABC transporter ATP-binding protein [K02017; EC 7.3.2.5]
  CBP36_06850: molybdenum ABC transporter permease subunit [K02018]
  CBP36_06210: molybdate ABC transporter substrate-binding protein [K02020]
  CBP36_06855: molybdate ABC transporter substrate-binding protein [K02020]
  CBP36_20260: molybdenum ABC transporter substrate-binding protein [K02020]
  CBP36_12825: phosphate ABC transporter ATP-binding protein [K02036; EC 7.3.2.1]
  CBP36_12835: phosphate ABC transporter permease subunit PstC [K02037]
  CBP36_12830: phosphate ABC transporter, permease protein PstA [K02038]
  CBP36_12840: phosphate ABC transporter substrate-binding protein PstS [K02040]
  CBP36_14910: phosphate ABC transporter substrate-binding protein PstS [K02040]
  CBP36_00305: phosphonate ABC transporter [K02041; EC 7.3.2.2]
  CBP36_01775: phosphonate ABC transporter ATP-binding protein [K02041; EC 7.3.2.2]
  CBP36_02415: phosphonate ABC transporter ATP-binding protein [K02041; EC 7.3.2.2]
  CBP36_00295: phosphonate ABC transporter, permease protein PhnE [K02042]
  CBP36_00300: ABC transporter permease [K02042]
  CBP36_01765: phosphonate ABC transporter, permease protein PhnE [K02042]
  CBP36_02435: phosphonate ABC transporter, permease protein PhnE [K02042]
  CBP36_00310: putative selenate ABC transporter substrate-binding protein [K02044]
  CBP36_01770: phosphate ABC transporter substrate-binding protein [K02044]
  CBP36_14980: hypothetical protein [K02044]
  CBP36_10765: sulfate ABC transporter ATP-binding protein [K02045; EC 7.3.2.3]
  CBP36_10775: sulfate ABC transporter permease subunit CysT [K02046]
  CBP36_10770: sulfate ABC transporter permease subunit CysW [K02047]
  CBP36_10780: thiosulfate transporter subunit [K02048]
  CBP36_01330: ABC transporter ATP-binding protein [K02065]
  CBP36_15730: ABC transporter ATP-binding protein [K02065]
  CBP36_01325: ABC transporter permease [K02066]
  CBP36_12040: ABC transporter permease [K02066]
  CBP36_15725: ABC transporter permease [K02066]
  CBP36_01335: mammalian cell entry protein [K02067]
  CBP36_12035: mammalian cell entry protein [K02067]
  CBP36_15720: outer membrane lipid asymmetry maintenance protein MlaD [K02067]
  CBP36_10865: phosphate ABC transporter ATP-binding protein [K02071]
  CBP36_10860: DL-methionine transporter permease subunit [K02072]
  CBP36_06555: methionine ABC transporter substrate-binding protein [K02073]
  CBP36_10815: metal ABC transporter substrate-binding protein [K02073]
  CBP36_06220: ABC transporter ATP-binding protein [K02471]
  CBP36_06205: tungsten ABC transporter substrate-binding protein [K05772]
  CBP36_06195: ABC transporter permease [K05773]
  CBP36_15315: sn-glycerol-3-phosphate ABC transporter substrate-binding protein [K05813]
  CBP36_15320: glycerol-3-phosphate transporter permease [K05814]
  CBP36_15325: glycerol-3-phosphate transporter [K05815]
  ugpC (CBP36_15330): sn-glycerol-3-phosphate ABC transporter ATP-binding protein UgpC [K05816; EC 7.6.2.10]
  CBP36_06200: phosphate ABC transporter ATP-binding protein [K06857; EC 7.3.2.6]
  CBP36_17705: LPS export ABC transporter ATP-binding protein [K06861; EC 7.5.2.5]
  CBP36_09040: LPS export ABC transporter permease LptF [K07091]
  CBP36_15705: anti-anti-sigma factor [K07122]
  CBP36_15710: hypothetical protein [K07323]
  CBP36_05045: BMP family ABC transporter substrate-binding protein [K07335]
  CBP36_05080: BMP family ABC transporter substrate-binding protein [K07335]
  CBP36_02585: nodulation protein NodJ [K09694]
  CBP36_02595: nodulation factor ABC transporter ATP-binding protein NodI [K09695]
  CBP36_02725: hypothetical protein [K09808]
  CBP36_14850: lipoprotein-releasing system transmembrane subunit LolC [K09808]
  CBP36_02730: ABC transporter ATP-binding protein [K09810; EC 7.6.2.-]
  CBP36_14845: lipoprotein-releasing system ATP-binding protein LolD [K09810; EC 7.6.2.-]
  CBP36_03255: amino acid ABC transporter permease [K10002]
  CBP36_03250: glutamate ABC transporter permease [K10003]
  CBP36_03260: amino acid ABC transporter ATP-binding protein [K10004; EC 7.4.2.1]
  CBP36_10905: lipid A export permease/ATP-binding protein MsbA [K11085; EC 7.5.2.6]
  CBP36_09035: LPS export ABC transporter permease LptG [K11720]
  CBP36_04850: urea ABC transporter substrate-binding protein [K11959]
  CBP36_04855: urea ABC transporter permease subunit UrtB [K11960]
  CBP36_04860: urea ABC transporter permease subunit UrtC [K11961]
  CBP36_04865: urea ABC transporter ATP-binding protein UrtD [K11962]
  CBP36_04870: urea ABC transporter ATP-binding subunit UrtE [K11963]
  CBP36_11915: ABC transporter substrate-binding protein [K13893]
  CBP36_11910: microcin ABC transporter permease [K13894]
  CBP36_11905: peptide ABC transporter permease [K13895]
  CBP36_11900: microcin ABC transporter ATP-binding protein [K13896]
  CBP36_04845: sulfonate ABC transporter substrate-binding protein [K15553]
  CBP36_11280: sulfonate ABC transporter substrate-binding protein [K15553]
  CBP36_12725: ABC transporter substrate-binding protein [K15553]
  CBP36_11265: ABC transporter permease [K15554]
  CBP36_18790: ABC transporter permease [K15554]
  CBP36_11260: sulfonate ABC transporter ATP-binding protein [K15555; EC 7.6.2.14]
  CBP36_18785: ABC transporter [K15555; EC 7.6.2.14]
  CBP36_06550: nitrate transporter [K15576]
  CBP36_06545: nitrate ABC transporter, permease protein [K15577]
  CBP36_06540: nitrate ABC transporter ATP-binding protein [K15578; EC 7.3.2.4]
  CBP36_17190: ABC transporter substrate-binding protein [K17321]
  CBP36_17205: ABC transporter permease [K17322]
  CBP36_17200: sugar ABC transporter permease [K17323]
  CBP36_17215: ABC transporter [K17324]
  CBP36_17210: ABC transporter ATP-binding protein [K17325]
  CBP36_05135: copper ABC transporter ATP-binding protein [K19340]
  CBP36_05130: hypothetical protein [K19341]
  CBP36_11290: sulfate transporter subunit [K23163]
  CBP36_05035: sugar ABC transporter permease [K23535]
  CBP36_05040: ABC transporter permease [K23536]
  CBP36_05030: ABC transporter [K23537]
  CBP36_03175: metal ABC transporter permease [K24821]

The pathway described above: ABC transporters - Acidovorax carolinensis P4
KEGG pathway acip02010
Class: Environmental Information Processing > Membrane transport
